SRR9220025.asm1 (Gibbons-Lab/2021_microbiome_course_data): Valine, leucine, and isoleucine metabolism
Organism: an organism or community that the file does not name
17 reactions and 7 genes.
The model file names no subsystems; reactions are grouped by the subsystem or pathway that their identifiers have in BiGG, VMH, KEGG or MetaCyc, so a group may be only a fragment of its pathway.

reaction | equation | compartment | EC | gene rule | PMID
3HBCOAHL: 3-hydroxyisobutyryl-CoA hydrolase | (S)-3-Hydroxyisobutyryl-CoA + H2O → 3-Hydroxy-2-methylpropanoate + CoA + H+ | cytosol | 3.1.2.4 | - | -
ACOADH2: Acyl CoA dehydrogenase  isobutyryl CoA | 2 Isobutyryl-CoA + O2 → 2 2-Methylprop-2-enoyl-CoA + 2 H2O | cytosol | 1.3.99.2 | - | -
DHAD2: Dihydroxy-acid dehydratase (2,3-dihydroxy-3-methylpentanoate) | (R)-2,3-Dihydroxy-3-methylpentanoate → (S)-3-Methyl-2-oxopentanoate + H2O | cytosol | 4.2.1.9 | - | -
ILETA: Isoleucine transaminase | 2-Oxoglutarate + L-Isoleucine ⇌ (S)-3-Methyl-2-oxopentanoate + L-Glutamate | cytosol | 2.6.1.42 | k141_50_27 | -
LEUTA: Leucine transaminase | 2-Oxoglutarate + L-Leucine ⇌ 4-Methyl-2-oxopentanoate + L-Glutamate | cytosol | 2.6.1.42, 2.6.1.6, 2.6.1.67 | k141_50_27 | -
VALTA: Valine transaminase | 2-Oxoglutarate + L-Valine ⇌ 3-Methyl-2-oxobutanoate + L-Glutamate | cytosol | 2.6.1.42, 2.6.1.6 | k141_50_27 or k141_7_22 | -
VPAMTr: Valine-pyruvate aminotransferase | 3-Methyl-2-oxobutanoate + L-Alanine ⇌ Pyruvate + L-Valine | cytosol | 2.6.1.66 | k141_46_20 | -
ACHBS: 2-aceto-2-hydroxybutanoate synthase | 2-Oxobutanoate + H+ + Pyruvate → (S)-2-Aceto-2-hydroxybutanoate + CO2 | cytosol | 2.2.1.6 | k141_53_124 or k141_9_24 | -
ACLS: Acetolactate synthase | H+ + 2 Pyruvate → (S)-2-Acetolactate + CO2 | cytosol | 2.2.1.6 | k141_53_124 or k141_9_24 | -
KARA1: Ketol-acid reductoisomerase (2,3-dihydroxy-3-methylbutanoate) | (R)-2,3-Dihydroxy-3-methylbutanoate + NADP+ ⇌ (S)-2-Acetolactate + H+ + NADPH | cytosol | 1.1.1.383, 1.1.1.86 | - | -
IPPS: 2-isopropylmalate synthase | 3-Methyl-2-oxobutanoate + Acetyl-CoA + H2O → 3-Carboxy-3-hydroxy-4-methylpentanoate + CoA + H+ | cytosol | 2.3.3.13 | - | -
IPPMIb: 2-isopropylmalate hydratase | 2-Isopropylmaleate + H2O ⇌ 3-Carboxy-3-hydroxy-4-methylpentanoate | cytosol | 4.2.1.33 | - | -
IBHH | 2 methylbutyraldehyde + NADH ⇌ H+ + Isobutanol + NAD+ | cytosol | - | k141_65_55 | -
MMSAD1: Methylmalonate semialdehyde dehydrogenase | 2-Methyl-3-oxopropanoate + CoA + NAD+ → CO2 + NADH + Propanoyl-CoA | cytosol | 1.2.1.27 | - | -
THRD_L: L-threonine deaminase | L-Threonine → 2-Oxobutanoate + Ammonium | cytosol | 4.3.1.19 | k141_60_9 or k141_9_24 | -
DHAD1: Dihydroxy-acid dehydratase (2,3-dihydroxy-3-methylbutanoate) | (R)-2,3-Dihydroxy-3-methylbutanoate → 3-Methyl-2-oxobutanoate + H2O | cytosol | 4.2.1.9 | - | -
IPPMIa: 3-isopropylmalate dehydratase | 3-Carboxy-2-hydroxy-4-methylpentanoate ⇌ 2-Isopropylmaleate + H2O | cytosol | 4.2.1.33 | - | -

Genes: k141_53_124, k141_9_24, k141_65_55, k141_50_27, k141_60_9, k141_7_22, k141_46_20